P2_D4 (Mvgnu/glyclact): Alanine and Aspartate Metabolism
Organism: an organism or community that the file does not name
9 reactions and 15 genes.
The model file names no subsystems; reactions are grouped by the subsystem or pathway that their identifiers have in BiGG, VMH, KEGG or MetaCyc, so a group may be only a fragment of its pathway.

- L-Alanine <-> D-Alanine in the cytosol. Alanine racemase (EC 5.1.1.1), encoded by EOLJMFIJ_00334 or EOLJMFIJ_04294 or EOLJMFIJ_04652.
- D-Alanine + FAD + H2O -> FADH2 + Ammonium + Pyruvate in the cytosol. D-Amino acid dehydrogenase (EC 1.4.99.1), encoded by EOLJMFIJ_04651.
- 2-Oxoglutarate + L-Alanine <-> L-Glutamate + Pyruvate in the cytosol. L-alanine transaminase (EC 2.6.1.2), encoded by EOLJMFIJ_01254 or EOLJMFIJ_01311.
- 2-Oxoglutarate + L-Aspartate <-> L-Glutamate + Oxaloacetate in the cytosol. Aspartate transaminase (EC 2.6.1.1), encoded by EOLJMFIJ_00716 or EOLJMFIJ_03274 or EOLJMFIJ_04297.
- L-Asparagine + H2O -> L-Aspartate + Ammonium in the cytosol. L-asparaginase (EC 3.5.1.1, 3.5.1.38, 3.5.5.4), encoded by EOLJMFIJ_00595 or EOLJMFIJ_00895.
- L-Aspartate + ATP + L-Glutamine + H2O -> AMP + L-Asparagine + L-Glutamate + H+ + Diphosphate in the cytosol. Asparagine synthase (glutamine-hydrolysing) (EC 6.3.5.4), encoded by EOLJMFIJ_03328.
- L-Aspartate + ATP + Ammonium -> AMP + L-Asparagine + H+ + Diphosphate in the cytosol. Asparagine synthetase (EC 6.3.1.1, 6.3.5.4), encoded by EOLJMFIJ_02694 or EOLJMFIJ_03328.
- L-Aspartate + H2O + O2 -> Hydrogen peroxide + Ammonium + Oxaloacetate in the cytosol. L-aspartate oxidase (EC 1.4.3.16, 1.4.3.2), encoded by EOLJMFIJ_02332.
- L-Aspartate -> Fumarate + Ammonium in the cytosol. L-aspartase (EC 4.3.1.1), encoded by EOLJMFIJ_04727.

Genes: EOLJMFIJ_00334, EOLJMFIJ_04294, EOLJMFIJ_04652, EOLJMFIJ_01254, EOLJMFIJ_01311, EOLJMFIJ_00595, EOLJMFIJ_00895, EOLJMFIJ_03328, EOLJMFIJ_02694, EOLJMFIJ_02332, EOLJMFIJ_04727, EOLJMFIJ_00716, EOLJMFIJ_03274, EOLJMFIJ_04297, EOLJMFIJ_04651